A KEGG organism pathway
Organism: Corynebacterium diphtheriae HC02 (Prokaryotes > Bacteria > Actinomycetota > Corynebacterium)
Projected from a reference pathway through KEGG orthologs, so not all of it need apply to this organism.

Reaction sequence 1:
(1) D-Fructose 6-phosphate => D-Glucosamine 6-phosphate. L-Glutamine + D-Fructose 6-phosphate <=> L-Glutamate + D-Glucosamine 6-phosphate (R00768, EC 2.6.1.16). Catalysed by glutamine---fructose-6-phosphate transaminase (isomerizing): glmS (CDHC02_1570).
(2) D-Glucosamine 6-phosphate <=> alpha-D-Glucosamine 1-phosphate. alpha-D-Glucosamine 1-phosphate <=> D-Glucosamine 6-phosphate (R02060, EC 5.4.2.10). Catalysed by phosphoglucosamine mutase: pmmC (CDHC02_0507).
(3) alpha-D-Glucosamine 1-phosphate => N-Acetyl-alpha-D-glucosamine 1-phosphate. Acetyl-CoA + alpha-D-Glucosamine 1-phosphate <=> CoA + N-Acetyl-alpha-D-glucosamine 1-phosphate (R05332, EC 2.3.1.157). Catalysed by bifunctional UDP-N-acetylglucosamine pyrophosphorylase / glucosamine-1-phosphate N-acetyltransferase: glmU (CDHC02_0812).
(4) N-Acetyl-alpha-D-glucosamine 1-phosphate => UDP-N-acetyl-alpha-D-glucosamine. UTP + N-Acetyl-alpha-D-glucosamine 1-phosphate <=> Diphosphate + UDP-N-acetyl-alpha-D-glucosamine (R00416, EC 2.7.7.23). Catalysed by bifunctional UDP-N-acetylglucosamine pyrophosphorylase / glucosamine-1-phosphate N-acetyltransferase: glmU.
(5) UDP-N-acetyl-alpha-D-glucosamine => UDP-N-acetyl-3-(1-carboxyvinyl)-D-glucosamine. Phosphoenolpyruvate + UDP-N-acetyl-alpha-D-glucosamine <=> UDP-N-acetyl-3-(1-carboxyvinyl)-D-glucosamine + Orthophosphate (R00660, EC 2.5.1.7). Catalysed by UDP-N-acetylglucosamine 1-carboxyvinyltransferase: murA (CDHC02_1791).
(6) UDP-N-acetyl-3-(1-carboxyvinyl)-D-glucosamine => UDP-N-acetylmuramate. UDP-N-acetylmuramate + NAD+ <=> UDP-N-acetyl-3-(1-carboxyvinyl)-D-glucosamine + NADH + H+ (R03191, EC 1.3.1.98). Catalysed by UDP-N-acetylmuramate dehydrogenase: murB (CDHC02_0335). Alternatively: UDP-N-acetylmuramate + NADP+ <=> UDP-N-acetyl-3-(1-carboxyvinyl)-D-glucosamine + NADPH + H+ (R03192, EC 1.3.1.98). Catalysed by UDP-N-acetylmuramate dehydrogenase: murB.

Reaction sequence 2:
(1) alpha-D-Glucose => alpha-D-Glucose 6-phosphate. ATP + alpha-D-Glucose <=> ADP + alpha-D-Glucose 6-phosphate (R01786, EC 2.7.1.2). Catalysed by glucokinase: CDHC02_0463, glk (CDHC02_1504). Alternatively: Polyphosphate + alpha-D-Glucose <=> Polyphosphate + alpha-D-Glucose 6-phosphate (R02189, EC 2.7.1.63). Catalysed by polyphosphate glucokinase: ppgK (CDHC02_1305).
(2) alpha-D-Glucose 6-phosphate <=> D-Glucose 1-phosphate. D-Glucose 1-phosphate <=> alpha-D-Glucose 6-phosphate (R00959, EC 5.4.2.2). Catalysed by phosphoglucomutase: pgm (CDHC02_1786).
(3) D-Glucose 1-phosphate <=> UDP-glucose. UTP + D-Glucose 1-phosphate <=> Diphosphate + UDP-glucose (R00289, EC 2.7.7.9). Catalysed by UTP--glucose-1-phosphate uridylyltransferase: galU (CDHC02_0775).

Reaction sequence 3:
(1) D-Fructose 6-phosphate <=> D-Mannose 6-phosphate. D-Mannose 6-phosphate <=> D-Fructose 6-phosphate (R00772, EC 5.3.1.8). Catalysed by mannose-6-phosphate isomerase: manA (CDHC02_0632).
(2) D-Mannose 6-phosphate <=> D-Mannose 1-phosphate (R01818, EC 5.4.2.8). Catalysed by phosphomannomutase: pmmB (CDHC02_0227), pmmA (CDHC02_0630).
(3) D-Mannose 1-phosphate <=> GDP-mannose. GTP + D-Mannose 1-phosphate <=> Diphosphate + GDP-mannose (R00885, EC 2.7.7.13). Catalysed by mannose-1-phosphate guanylyltransferase: CDHC02_0626.

Reaction sequence 4:
(1) alpha-D-Galactose => alpha-D-Galactose 1-phosphate. ATP + alpha-D-Galactose <=> ADP + alpha-D-Galactose 1-phosphate (R01092, EC 2.7.1.6). Catalysed by galactokinase: galK (CDHC02_0923), CDHC02_1544.
(2) alpha-D-Galactose 1-phosphate <=> UDP-alpha-D-galactose. UDP-glucose + alpha-D-Galactose 1-phosphate <=> D-Glucose 1-phosphate + UDP-alpha-D-galactose (R00955, EC 2.7.7.12). Catalysed by UDPglucose--hexose-1-phosphate uridylyltransferase: galT (CDHC02_0922).

Reaction sequence 5:
(1) UDP-glucose <=> UDP-alpha-D-galactose (R00291, EC 5.1.3.2). Catalysed by UDP-glucose 4-epimerase: galE (CDHC02_1315).
(2) UDP-alpha-D-galactose <=> UDP-alpha-D-galactofuranose (R00505, EC 5.4.99.9). Catalysed by UDP-galactopyranose mutase: glf (CDHC02_2087).

Further reactions:
- UDP-glucose => UDP-glucuronate. UDP-glucose + H2O + 2 NAD+ <=> UDP-glucuronate + 2 NADH + 2 H+ (R00286, EC 1.1.1.22). Catalysed by UDPglucose 6-dehydrogenase: CDHC02_2036.
- D-Glucosamine 6-phosphate => D-Fructose 6-phosphate. D-Glucosamine 6-phosphate + H2O <=> D-Fructose 6-phosphate + Ammonia (R00765, EC 3.5.99.6). Catalysed by glucosamine-6-phosphate deaminase: CDHC02_0466.
- N-Acetyl-D-mannosamine 6-phosphate <=> N-Acetyl-D-glucosamine 6-phosphate. N-Acetyl-D-glucosamine 6-phosphate <=> N-Acetyl-D-mannosamine 6-phosphate (R02087, EC 5.1.3.9). Catalysed by N-acylglucosamine-6-phosphate 2-epimerase: CDHC02_0464.
- N-Acetyl-D-glucosamine 6-phosphate => D-Glucosamine 6-phosphate. N-Acetyl-D-glucosamine 6-phosphate + H2O <=> D-Glucosamine 6-phosphate + Acetate (R02059, EC 3.5.1.25). Catalysed by N-acetylglucosamine-6-phosphate deacetylase: CDHC02_0465.
- Chitobiose => N-Acetyl-D-glucosamine. Chitobiose + H2O <=> 2 N-Acetyl-D-glucosamine (R00022, EC 3.2.1.52). Catalysed by beta-N-acetylhexosaminidase: CDHC02_2058.
- alpha-D-Glucose 6-phosphate <=> beta-D-Fructose 6-phosphate (R02740, EC 5.3.1.9). Catalysed by glucose-6-phosphate isomerase: pgi (CDHC02_0746).
- alpha-D-Glucose 6-phosphate <=> D-Fructose 6-phosphate (R13199, EC 5.3.1.9). Catalysed by glucose-6-phosphate isomerase: pgi.
- D-Glucose 1-phosphate <=> ADP-glucose. ATP + D-Glucose 1-phosphate <=> Diphosphate + ADP-glucose (R00948, EC 2.7.7.27). Catalysed by glucose-1-phosphate adenylyltransferase: CDHC02_0899.
- D-Glucose 1-phosphate => dTDP-glucose. dTTP + D-Glucose 1-phosphate <=> Diphosphate + dTDP-glucose (R02328, EC 2.7.7.24). Catalysed by glucose-1-phosphate thymidylyltransferase: rmlA (CDHC02_0313).
- UDP-L-arabinose <=> UDP-L-arabinofuranose (R09009, EC 5.4.99.9). Catalysed by UDP-galactopyranose mutase: glf.

Compounds on the reference map, across all species:
UDP-glucose; D-Glucose; UDP-N-acetyl-alpha-D-glucosamine; UDP-alpha-D-galactose; D-Fructose 6-phosphate; D-Fructose; GDP-mannose; D-Glucose 1-phosphate; N-Acetyl-D-glucosamine; D-Mannose; UDP-glucuronate; D-Xylose; UDP-D-xylose; D-Glucuronate; UDP-N-acetyl-D-galactosamine; D-Arabinose; L-Arabinose; alpha-D-Glucose; D-Mannose 6-phosphate; GDP-L-fucose; D-Glucosamine; D-Galacturonate; D-Glucosamine 6-phosphate; N-Acetyl-D-glucosamine 6-phosphate; GDP-glucose; alpha-D-Galactose 1-phosphate; Chitin; ADP-glucose; CDP-glucose; UDP-D-galacturonate; D-Mannose 1-phosphate; N-Acetyl-D-mannosamine; alpha-D-Glucose 6-phosphate; Pectin; Chitosan; dTDP-glucose; UDP-L-arabinose; GDP-D-mannuronate; alpha-D-Galactose; L-Fucose; UDP-N-acetylmuramate; N-Acetyl-D-galactosamine; UDP-N-acetyl-D-mannosamine; UDP-apiose; Chitobiose; D-Galactosamine; GDP-L-galactose; 1,4-beta-D-Xylan; Arabinan; N-Acetylmuramate; L-Fucose 1-phosphate; UDP-alpha-D-galactofuranose; alpha-D-Xylose 1-phosphate; beta-L-Arabinose 1-phosphate; 1-Phospho-alpha-D-galacturonate; N-Acetyl-D-mannosamine 6-phosphate; N-Acetyl-alpha-D-glucosamine 1-phosphate; UDP-N-acetyl-3-(1-carboxyvinyl)-D-glucosamine; D-Glucuronate 1-phosphate; D-Glucosaminide; alpha-D-Glucosamine 1-phosphate; N-Acetyl-D-galactosamine 6-phosphate; D-Galactosamine 6-phosphate; UDP-6-sulfoquinovose; GDP-L-gulose; alpha-D-Arabinopyranose 1-phosphate; N-Acetylmuramic acid 6-phosphate; GDP-D-arabinopyranose; N-Acetyl-alpha-D-galactosamine 1-phosphate; UDP-L-arabinofuranose; 1,6-Anhydro-N-acetyl-beta-muramate; N-Acetylmuramic acid alpha-1-phosphate; alpha-D-Galactosamine 1-phosphate

Name of this pathway: Amino sugar and nucleotide sugar metabolism - Corynebacterium diphtheriae HC02
KEGG pathway cde00520
Class: Metabolism > Glycan biosynthesis and metabolism

Modules complete in this genome:
- UDP-Glc biosynthesis, Glc => UDP-Glc (M00549)
- UDP-Gal biosynthesis, Gal => UDP-Gal (M00554)
- UDP-GlcNAc biosynthesis, prokaryotes, Fru-6P => UDP-GlcNAc (M00909)
- UDP-MurNAc biosynthesis, Fru-6P => UDP-MurNAc (M00995)
- UDP-Galf biosynthesis, UDP-Glc => UDP-Galf (M01004)
- GDP-Man biosynthesis, Fru-6P => GDP-Man (M01000)

Related pathways:
- Glycolysis / Gluconeogenesis; Pentose and glucuronate interconversions; Fructose and mannose metabolism; Galactose metabolism; Ascorbate and aldarate metabolism; Starch and sucrose metabolism; Streptomycin biosynthesis; Polyketide sugar unit biosynthesis; Acarbose and validamycin biosynthesis; Biosynthesis of various nucleotide sugars; Peptidoglycan biosynthesis
